Squalene and cholesterol synthesis in Leptotrichia buccalis C-1013-b
Subsystem of AGORA 1.03 Leptotrichia buccalis C-1013-b, a genome-scale metabolic model of Leptotrichia buccalis C-1013-b. It holds 6 reactions and 8 genes.

reaction | equation | compartment | EC | gene rule | PMID
HMGCOARxi: Hydroxymethylglutaryl CoA reductase (ir) | 2 H+ + Hydroxymethylglutaryl-CoA + 2 NADH => CoA + (R)-mevalonate + 2 NAD+ | cytosol | - | g.1972.peg.2223 | -
MEVK1c: Mevalonate Kinase (ATP) Cytosol | ATP + (R)-mevalonate => (R)-5-phosphonatomevalonate(3-) + ADP + H+ | cytosol | - | g.1972.peg.557 or g.1972.peg.1039 | -
PMEVKc: Phosphomevalonate Kinase, Cytosol | (R)-5-phosphonatomevalonate(3-) + ATP => (R)-5-Diphosphomevalonate + ADP | cytosol | - | g.1972.peg.595 | -
DPMVDc: Diphosphomevalonate Decarboxylase, Cytosol | (R)-5-Diphosphomevalonate + ATP => ADP + CO2 + Isopentenyl diphosphate + phosphate | cytosol | - | g.1972.peg.807 | -
IPDDI: Isopentenyl-Diphosphate D-Isomerase | Isopentenyl diphosphate <=> Dimethylallyl diphosphate | cytosol | 5.3.3.2 | g.1972.peg.104 or g.1972.peg.445 | -
HMGCOAS: Hydroxymethylglutaryl CoA synthase | CoA + H+ + Hydroxymethylglutaryl-CoA <=> Acetoacetyl-CoA + Acetyl-CoA + H2O | cytosol | 2.3.3.10 | g.1972.peg.2156 | -